Cardiolipin Biosynthesis CL(10:0/i-16:0/i-21:0/22:0) (SMP0181874, PW183566)

Organism: Homo sapiens
Category: Metabolic

Description
Cardiolipin (CL) is an important component of the inner mitochondrial membrane where it constitutes about 20% of the total lipid composition. It is essential for the optimal function of numerous enzymes that are involved in mitochondrial energy metabolism (Wikipedia). Cardiolipin biosynthesis occurs mainly in the mitochondria, but there also exists an alternative synthesis route for CDP-diacylglycerol that takes place in the endoplasmic reticulum. This second route may supplement this pathway. All membrane-localized enzymes are coloured dark green in the image. First, dihydroxyacetone phosphate (or glycerone phosphate) from glycolysis is used by the cytosolic enzyme glycerol-3-phosphate dehydrogenase [NAD(+)] to synthesize sn-glycerol 3-phosphate. Second, the mitochondrial outer membrane enzyme glycerol-3-phosphate acyltransferase esterifies an acyl-group to the sn-1 position of sn-glycerol 3-phosphate to form 1-acyl-sn-glycerol 3-phosphate (lysophosphatidic acid or LPA). Third, the enzyme 1-acyl-sn-glycerol-3-phosphate acyltransferase converts LPA into phosphatidic acid (PA or 1,2-diacyl-sn-glycerol 3-phosphate) by esterifying an acyl-group to the sn-2 position of the glycerol backbone. PA is then transferred to the inner mitochondrial membrane to continue cardiolipin synthesis. Fourth, magnesium-dependent phosphatidate cytidylyltransferase catalyzes the conversion of PA into CDP-diacylglycerol. Fifth, CDP-diacylglycerol--glycerol-3-phosphate 3-phosphatidyltransferase synthesizes phosphatidylglycerophosphate (PGP). Sixth, phosphatidylglycerophosphatase and protein-tyrosine phosphatase dephosphorylates PGP to form phosphatidylglycerol (PG). Last, cardiolipin synthase catalyzes the synthesis of cardiolipin by transferring a phosphatidyl group from a second CDP-diacylglycerol to PG. It requires a divalent metal cation cofactor.

Reactions among these elements
1. Dihydroxyacetone phosphate + NADH => Glycerol 3-phosphate + NAD; enzyme: Glycerol-3-phosphate dehydrogenase [NAD(+)], cytoplasmic (GPD1)
2. Decanoyl-CoA + Glycerol 3-phosphate => Coenzyme A + LysoPA(10:0/0:0); enzyme: Glycerol-3-phosphate acyltransferase (GPAM), glycerol-3-phosphate acyltransferase
3. LysoPA(10:0/0:0) + Isohexadecanoyl-CoA => Coenzyme A + PA(10:0/i-16:0); enzyme: 1-Acyl-sn-glycerol-3-phosphate acyltransferase epsilon

Proteins
Glycerol-3-phosphate dehydrogenase [NAD(+)], cytoplasmic (GPD1, P21695); 1-Acyl-sn-glycerol-3-phosphate acyltransferase epsilon (AGPAT5, Q9NUQ2); Phosphatidate cytidylyltransferase 2 (CDS2, O95674); CDP-diacylglycerol--glycerol-3-phosphate 3-phosphatidyltransferase, mitochondrial (PGS1, Q32NB8); Phosphatidylglycerophosphatase and protein-tyrosine phosphatase 1 (PTPMT1, Q8WUK0); Glycerol-3-phosphate acyltransferase

Genes in the diagram
GPAM

Metabolites
Coenzyme A; Cytidine monophosphate; Cytidine triphosphate; Decanoyl-CoA; Dihydroxyacetone phosphate; Glycerol 3-phosphate; Hydrogen Ion; Isohexadecanoyl-CoA; LysoPA(10:0/0:0); NAD; NADH; PA(10:0/i-16:0); PG(16:0/16:0); Phosphate; Pyrophosphate; Water

References
PMID 16678169, PMID 21173190, PMID 22409430, PMID 18238778, PMID 16460752, PMID 24549054, PMID 7772607, PMID 14702039, PMID 17974005